De Novo Triacylglycerol Biosynthesis TG(20:0/i-17:0/13:0) (SMP0034217, PW035119)

Organism: Homo sapiens
Category: Metabolic

Summary:
A triglyceride (TG, triacylglycerol, TAG, or triacylglyceride) is an ester derived from glycerol and three fatty acids. Triglycerides are the main constituents of body fat in humans and other animals, as well as vegetable fat. They are also present in the blood to enable the bidirectional transference of adipose fat and blood glucose from the liver, and are a major component of human skin oils. (Wikipedia) De novo biosynthesis of triglycerides is also known as the phosphatidic acid pathway, and it is mainly associated with the liver and adipose tissue. All membrane-localized enzymes are coloured dark green in the image. First, dihydroxyacetone phosphate (or glycerone phosphate) from glycolysis is used by the cytosolic enzyme glycerol-3-phosphate dehydrogenase [NAD(+)] to synthesize sn-glycerol 3-phosphate. Second, the mitochondrial outer membrane enzyme glycerol-3-phosphate acyltransferase esterifies an acyl-group to the sn-1 position of sn-glycerol 3-phosphate to form 1-acyl-sn-glycerol 3-phosphate (lysophosphatidic acid or LPA). The next three steps are localized to the endoplasmic reticulum membrane. The enzyme 1-acyl-sn-glycerol-3-phosphate acyltransferase converts LPA into phosphatidic acid (1,2-diacyl-sn-glycerol 3-phosphate) by esterifying an acyl-group to the sn-2 position of the glycerol backbone. Next, magnesium-dependent phosphatidate phosphatase catalyzes the conversion of phosphatidic acid into diacylglycerol. Last, the enzyme diacylglycerol O-acyltransferase synthesizes triacylglycerol from diacylglycerol and a fatty acyl-CoA.

Reactions:
1. NADH + Dihydroxyacetone phosphate + Hydrogen Ion => NAD + Glycerol 3-phosphate; catalysed by Glycerol-3-phosphate dehydrogenase [NAD(+)], cytoplasmic (GPD1)
2. Eicosanoyl-CoA + Glycerol 3-phosphate => Coenzyme A + LPA(20:0/0:0); catalysed by Glycerol-3-phosphate acyltransferase 1, mitochondrial (GPAM)
3. LPA(20:0/0:0) + Isoheptadecanoyl-CoA => Coenzyme A + PA(20:0/i-17:0); catalysed by 1-acyl-sn-glycerol-3-phosphate acyltransferase alpha (AGPAT1)
4. Water + PA(20:0/i-17:0) => DG(20:0/i-17:0/0:0) + Phosphate; catalysed by Phosphatidate phosphatase LPIN1 (LPIN1)
5. Tridecanoyl-CoA + DG(20:0/i-17:0/0:0) => Coenzyme A + TG(20:0/i-17:0/13:0); catalysed by Diacylglycerol O-acyltransferase 1 (DGAT1)

Linked pathways:
Glycolysis via Dihydroxyacetone phosphate

Proteins:
Glycerol-3-phosphate acyltransferase 1, mitochondrial (GPAM, Q9HCL2); Glycerol-3-phosphate dehydrogenase [NAD(+)], cytoplasmic (GPD1, P21695); 1-acyl-sn-glycerol-3-phosphate acyltransferase alpha (AGPAT1, Q99943); Diacylglycerol O-acyltransferase 1 (DGAT1, O75907); Phosphatidate phosphatase LPIN1 (LPIN1, Q14693)

Metabolites:
Coenzyme A; DG(20:0/i-17:0/0:0); Dihydroxyacetone phosphate; Eicosanoyl-CoA; Glycerol 3-phosphate; Hydrogen Ion; Isoheptadecanoyl-CoA; LPA(20:0/0:0); NAD; NADH; PA(20:0/i-17:0); Phosphate; TG(20:0/i-17:0/13:0); Tridecanoyl-CoA; Water

References:
PMID 18238778, PMID 21873652, PMID 16214399, PMID 8944226, PMID 24549054, PMID 7772607, PMID 14702039, PMID 17974005